AGORA2 Parascardovia denticolens DSM 10105 JCM 12538: Cell wall biosynthesis
Organism: Parascardovia denticolens DSM 10105 JCM 12538
34 reactions and 14 genes.
Reactions are grouped by the subsystem they have in other AGORA2 strains.

1. CDP-glycerol polyglycerophosphate glycerophosphotransferase
   N-Acetyl-beta-D-mannosaminyl-1,4-N-acetyl-D- glucosaminyldiphosphoundecaprenol + 45 CDPglycerol <-> 45 CMP + 45 H+ + Prenol-45n teichoic acid  (cytoplasm)

2. D-alanine-polyphosphoribitol ligase
   45 D-alanine + 45 ATP + Prenol-45n teichoic acid -> 45 AMP + 45 H2O + 45 Diphosphate + Prenol-45n teichoic acid-alanine substituted  (cytoplasm)

3. Teichoic acid D-alanine substituted export
   Peptidoglycan polymer (n-1 subunits) + Prenol-45n teichoic acid-alanine substituted <-> glycerol teichoic acid (n=45), linked, D-ala substituted + Undecaprenyl phosphate  (cytoplasm)
   Genes: unknown gene and PSDT_RS07310

4. UDP-N-acetylglucosamine:undecaprenylphosphate N-acetylglucosamine -1-phosphate transferase, EC 2.7.8.33
   UDP-N-acetyl-alpha-D-glucosamine(2-) + Undecaprenyl phosphate -> UMP + Undecaprenyl diphospho N-acetyl-glucosamine  (cytoplasm)
   Genes: PSDT_RS05470

5. Minor teichoic acid synthesis (n=30)
   H2O + 30 UDP-N-acetyl-D-galactosamine(2-) + 30 UDPglucose <-> minor teichoic acid (acetylgalactosamine glucose phosphate, n=30) + 30 UDP + 30 UMP  (cytoplasm)

6. phospho-N-acetylmuramoyl-pentapeptide-transferase (gamma-glutamate), EC 2.7.8.13
   UDP-N-acetylmuramoyl-L-alanyl-gamma-D-glutamyl-L-lysyl-D-alanyl-D-alanine + Undecaprenyl phosphate -> Undecaprenyl-diphospho-N-acetylmuramoyl-L-alanyl-gamma-D-glutamyl-L-lysyl-D-alanyl-D-alanine + UMP  (cytoplasm)
   Genes: PSDT_RS03250

7. UDP-N-acetylglucosamine-N-acetylmuramyl-(pentapeptide)pyrophosphoryl-undecaprenol N-acetylglucosamine transferase, EC 2.4.1.227
   Undecaprenyl-diphospho-N-acetylmuramoyl-L-alanyl-gamma-D-glutamyl-L-lysyl-D-alanyl-D-alanine + UDP-N-acetyl-alpha-D-glucosamine(2-) -> H+ + Undecaprenyl-diphospho-N-acetylmuramoyl-(N-acetylglucosamine)-L-alanyl-gamma-D-glutamyl-L-lysyl-D-alanyl-D-alanine + UDP  (cytoplasm)
   Genes: PSDT_RS03265

8. glutamine synthetase (uaaGgla), EC 6.3.1.2
   ATP + Ammonium + Undecaprenyl-diphospho-N-acetylmuramoyl-(N-acetylglucosamine)-L-alanyl-gamma-D-glutamyl-L-lysyl-D-alanyl-D-alanine -> ADP + H+ + phosphate + Undecaprenyl-diphospho-N-acetylmuramoyl-(N-acetylglucosamine)-L-alanyl-D-isoglutaminyl-L-lysyl-D-alanyl-D-alanine  (cytoplasm)
   Genes: PSDT_RS04985 or PSDT_RS02515

9. phospho-N-acetylmuramoyl-pentapeptide-transferase (meso-2,6-diaminopimelate), EC 2.7.8.13
   Undecaprenyl phosphate + UDP-N-acetylmuramoyl-L-alanyl-D-glutamyl-meso-2,6-diaminopimeloyl-D-alanyl-D-alanine -> Undecaprenyl-diphospho-N-acetylmuramoyl-L-alanyl-D-glutamyl-meso-2,6-diaminopimeloyl-D-alanyl-D-alanine + UMP  (cytoplasm)
   Genes: PSDT_RS03250

10. UDP-N-acetylglucosamine-N-acetylmuramyl-(pentapeptide)pyrophosphoryl-undecaprenol N-acetylglucosamine transferase, EC 2.4.1.227
   UDP-N-acetyl-alpha-D-glucosamine(2-) + Undecaprenyl-diphospho-N-acetylmuramoyl-L-alanyl-D-glutamyl-meso-2,6-diaminopimeloyl-D-alanyl-D-alanine -> H+ + Undecaprenyl-diphospho-N-acetylmuramoyl-(N-acetylglucosamine)-L-ala-D-glu-meso-2,6-diaminopimeloyl-D-ala-D-ala + UDP  (cytoplasm)
   Genes: PSDT_RS03265

11. glutamine synthetase (uaagmda), EC 6.3.1.2
   ATP + Ammonium + Undecaprenyl-diphospho-N-acetylmuramoyl-(N-acetylglucosamine)-L-ala-D-glu-meso-2,6-diaminopimeloyl-D-ala-D-ala -> ADP + H+ + phosphate + Undecaprenyl-diphospho-N-acetylmuramoyl-(N-acetylglucosamine)-L-alanyl-D-glutaminyl-meso-2,6-diaminopimeloyl-D-alanyl-D-alanine  (cytoplasm)
   Genes: PSDT_RS02515 or PSDT_RS04985

12. Peptidoglycan subunit synthesis
   Peptidoglycan polymer (n-1 subunits) + H+ + Undecaprenyl-diphospho-N-acetylmuramoyl-(N-acetylglucosamine)-L-ala-D-glu-meso-2,6-diaminopimeloyl-D-ala-D-ala -> Peptidoglycan polymer (n subunits) + CO2 + Undecaprenyl diphosphate  (cytoplasm)
   Genes: PSDT_RS00645 or PSDT_RS06045

13. undecaprenyl-diphosphatase, EC 3.6.1.27
   H2O + Undecaprenyl diphosphate -> H+ + phosphate + Undecaprenyl phosphate  (cytoplasm)

14. Teichoic acid glucose substituted export
   Peptidoglycan polymer (n-1 subunits) + Prenol-45n teichoic acid-glucose substituted <-> glycerol teichoic acid (n=45), linked, glucose substituted + Undecaprenyl phosphate  (cytoplasm)
   Genes: PSDT_RS07310 and unknown gene

15. Teichoic acid unsubstituted export
   Peptidoglycan polymer (n-1 subunits) + Prenol-45n teichoic acid <-> glycerol teichoic acid (n=45), linked, unsubstituted + Undecaprenyl phosphate  (cytoplasm)
   Genes: PSDT_RS07310 and unknown gene

16. Polyglycerol-phosphate alpha-glucosyltransferase
   Prenol-45n teichoic acid + 45 UDPglucose <-> 45 H+ + Prenol-45n teichoic acid-glucose substituted + 45 UDP  (cytoplasm)

17. glucosamine-1-phosphate N-acetyltransferase, EC 2.3.1.157
   Acetyl-CoA + D-Glucosamine 1-phosphate -> N-Acetyl-D-glucosamine 1-phosphate + CoA + H+  (cytoplasm)
   Genes: PSDT_RS02700 and PSDT_RS02700

18. glutamine synthetase (uaaAgld), EC 6.3.1.2
   ATP + Ammonium + Undecaprenyl-diphospho-N-acetylmuramoyl-(N-acetylglucosamine)-L-alanyl-D-glutamyl-L-lysyl-D-alanyl-D-alanine -> ADP + H+ + phosphate + Undecaprenyl-diphospho-N-acetylmuramoyl-(N-acetylglucosamine)-L-alanyl-D-glutaminyl-L-lysyl-D-alanyl-D-alanine  (cytoplasm)
   Genes: PSDT_RS02515 or PSDT_RS04985

19. phosphoglucosamine mutase, EC 5.4.2.10
   D-Glucosamine 1-phosphate <-> D-Glucosamine 6-phosphate  (cytoplasm)
   Genes: PSDT_RS06105

20. myristoyl-lipoteichoic acid synthesis (n=24), linked, N-acetylglucosamine substituted, EC 2.7.8.-
   Myristoyllipoteichoic acid (n=24), linked, unsubstituted + 24 UDP-N-acetyl-alpha-D-glucosamine(2-) <-> 24 H+ + Myristoyllipoteichoic acid (n=24), linked, N-acetyl-D-glucosamine + 24 UDP  (cytoplasm)
   Genes: PSDT_RS05470

21. palmitoyl-lipoteichoic acid synthesis (n=24), linked, N-acetylglucosamine substituted, EC 2.7.8.-
   Palmitoyllipoteichoic acid (n=24), linked, unsubstituted + 24 UDP-N-acetyl-alpha-D-glucosamine(2-) <-> 24 H+ + Palmitoyllipoteichoic acid (n=24), linked, N-acetyl-D-glucosamine + 24 UDP  (cytoplasm)
   Genes: PSDT_RS05470

22. stearoyl-lipoteichoic acid synthesis (n=24), linked, N-acetylglucosamine substituted, EC 2.7.8.-
   Stearoyllipoteichoic acid (n=24), linked, unsubstituted + 24 UDP-N-acetyl-alpha-D-glucosamine(2-) <-> 24 H+ + Stearoyllipoteichoic acid (n=24), linked, N-acetyl-D-glucosamine + 24 UDP  (cytoplasm)
   Genes: PSDT_RS05470

23. anteisopentadecanoyl-lipoteichoic acid synthesis (n=24), linked, N-acetylglucosamine substituted, EC 2.7.8.-
   Anteisopentadecanoyllipoteichoic acid (n=24), linked, unsubstituted + 24 UDP-N-acetyl-alpha-D-glucosamine(2-) <-> Anteisopentadecanoyllipoteichoic acid (n=24), linked, N-acetyl-D-glucosamine + 24 H+ + 24 UDP  (cytoplasm)
   Genes: PSDT_RS05470

24. anteisoheptadecanoyl-lipoteichoic acid synthesis (n=24), linked, N-acetylglucosamine substituted, EC 2.7.8.-
   Anteisoheptadecanoyllipoteichoic acid (n=24), linked, unsubstituted + 24 UDP-N-acetyl-alpha-D-glucosamine(2-) <-> Anteisoheptadecanoyllipoteichoic acid (n=24), linked, N-acetyl-D-glucosamine + 24 H+ + 24 UDP  (cytoplasm)
   Genes: PSDT_RS05470

25. isotetradecanoyl-lipoteichoic acid synthesis (n=24), linked, N-acetylglucosamine substituted, EC 2.7.8.-
   Isotetradecanoyllipoteichoic acid (n=24), linked, unsubstituted + 24 UDP-N-acetyl-alpha-D-glucosamine(2-) <-> 24 H+ + Isotetradecanoyllipoteichoic acid (n=24), linked, N-acetyl-D-glucosamine + 24 UDP  (cytoplasm)
   Genes: PSDT_RS05470

26. isopentadecanoyl-lipoteichoic acid synthesis (n=24), linked, N-acetylglucosamine substituted, EC 2.7.8.-
   Isopentadecanoyllipoteichoic acid (n=24), linked, unsubstituted + 24 UDP-N-acetyl-alpha-D-glucosamine(2-) <-> 24 H+ + Isopentadecanoyllipoteichoic acid (n=24), linked, N-acetyl-D-glucosamine + 24 UDP  (cytoplasm)
   Genes: PSDT_RS05470

27. isohexadecanoyl-lipoteichoic acid synthesis (n=24), linked, N-acetylglucosamine substituted, EC 2.7.8.-
   Isohexadecanoyllipoteichoic acid (n=24), linked, unsubstituted + 24 UDP-N-acetyl-alpha-D-glucosamine(2-) <-> 24 H+ + Isohexadecanoyllipoteichoic acid (n=24), linked, N-acetyl-D-glucosamine + 24 UDP  (cytoplasm)
   Genes: PSDT_RS05470

28. isoheptadecanoyl-lipoteichoic acid synthesis (n=24), linked, N-acetylglucosamine substituted, EC 2.7.8.-
   Isoheptadecanoyllipoteichoic acid (n=24), linked, unsubstituted + 24 UDP-N-acetyl-alpha-D-glucosamine(2-) <-> 24 H+ + Isoheptadecanoyllipoteichoic acid (n=24), linked, N-acetyl-D-glucosamine + 24 UDP  (cytoplasm)
   Genes: PSDT_RS05470

29. UDP-N-acetylenolpyruvoylglucosamine reductase, EC 1.1.1.158
   H+ + NADPH + UDP-N-acetyl-3-O-(1-carboxyvinyl)-D-glucosamine -> NADP+ + UDP-N-acetylmuramate  (cytoplasm)
   Genes: PSDT_RS06275

30. UDP-N-acetylmuramoyl-L-alanine synthetase, EC 6.3.2.8
   L-alanine + ATP + UDP-N-acetylmuramate -> ADP + H+ + phosphate + UDP-N-acetylmuramoyl-L-alanine  (cytoplasm)
   Genes: PSDT_RS03270

31. UDP-N-acetylmuramoyl-L-alanyl-D-glutamate synthetase, EC 6.3.2.9
   ATP + D-Glutamate + UDP-N-acetylmuramoyl-L-alanine -> ADP + H+ + phosphate + UDP-N-acetylmuramoyl-L-alanyl-D-glutamate  (cytoplasm)
   Genes: PSDT_RS03255

32. UDP-N-acetylmuramoyl-L-alanyl-D-glutamyl-meso-2,6-diaminopimelate synthetase, EC 6.3.2.13
   meso-2,6-Diaminoheptanedioate + ATP + UDP-N-acetylmuramoyl-L-alanyl-D-glutamate -> ADP + H+ + phosphate + UDP-N-acetylmuramoyl-L-alanyl-D-gamma-glutamyl-meso-2,6-diaminopimelate  (cytoplasm)
   Genes: PSDT_RS03240

33. UDP-N-acetylmuramoyl-L-alanyl-D-glutamyl-meso-2,6-diaminopimeloyl-D-alanyl-D-alanine synthetase, EC 6.3.2.15
   D-Alanyl-D-alanine + ATP + UDP-N-acetylmuramoyl-L-alanyl-D-gamma-glutamyl-meso-2,6-diaminopimelate -> ADP + H+ + phosphate + UDP-N-acetylmuramoyl-L-alanyl-D-glutamyl-meso-2,6-diaminopimeloyl-D-alanyl-D-alanine  (cytoplasm)

34. Undecaprenyl diphosphate synthase, EC 2.5.1.31
   Farnesyl diphosphate + 8 Isopentenyl diphosphate -> 8 Diphosphate + Undecaprenyl diphosphate  (cytoplasm)

Genes: PSDT_RS05470, PSDT_RS02700, PSDT_RS02515, PSDT_RS04985, PSDT_RS03250, PSDT_RS00645, PSDT_RS06045, PSDT_RS06105, PSDT_RS07310, PSDT_RS03240, PSDT_RS03265, PSDT_RS03255, PSDT_RS03270, PSDT_RS06275